One subsystem of KBase model GCF_000012405.1, a genome-scale metabolic model of Thermobifida fusca YX: 17 reactions and 15 genes.
The model file names no subsystems; reactions are grouped by the subsystem or pathway that their identifiers have in BiGG, VMH, KEGG or MetaCyc, so a group may be only a fragment of its pathway.

1. (S)-3-Hydroxyhexadecanoyl-CoA:NAD+ oxidoreductase, EC 1.1.1.211, 1.1.1.35
   NAD + (S)-3-Hydroxyhexadecanoyl-CoA ⇌ NADH + H+ + 3-Oxopalmitoyl-CoA  (cytosol)
   Genes: TFU_RS11920 and TFU_RS09385

2. myristoyl-CoA:acetylCoA C-myristoyltransferase, EC 2.3.1.155, 2.3.1.16
   Acetyl-CoA + Myristoyl-CoA ⇌ CoA + 3-Oxopalmitoyl-CoA  (cytosol)
   Genes: TFU_RS01260 and TFU_RS09380 and TFU_RS07525 and TFU_RS11895 and TFU_RS06370 and TFU_RS02175

3. Hexanoyl-CoA:acetyl-CoA C-acyltransferase, EC 2.3.1.16
   Acetyl-CoA + Hexanoyl-CoA ⇌ CoA + 3-Oxooctanoyl-CoA  (cytosol)
   Genes: TFU_RS01260 and TFU_RS09380 and TFU_RS07525 and TFU_RS11895 and TFU_RS06370 and TFU_RS02175

4. (S)-Hydroxyoctanoyl-CoA:NAD+ oxidoreductase, EC 1.1.1.211, 1.1.1.35
   NAD + (S)-Hydroxyoctanoyl-CoA ⇌ NADH + H+ + 3-Oxooctanoyl-CoA  (cytosol)
   Genes: TFU_RS11920 and TFU_RS09385

5. (S)-Hydroxydecanoyl-CoA hydro-lyase, EC 4.2.1.17, 4.2.1.74
   (S)-Hydroxydecanoyl-CoA ⇌ H2O + (2E)-Decenoyl-CoA  (cytosol)
   Genes: TFU_RS06275 and TFU_RS09385 and TFU_RS06380 and TFU_RS02945 and TFU_RS07645 and TFU_RS02500 and TFU_RS00325

6. (S)-3-Hydroxydodecanoyl-CoA hydro-lyase, EC 4.2.1.17, 4.2.1.74
   (S)-3-Hydroxydodecanoyl-CoA ⇌ H2O + (2E)-Dodecenoyl-CoA  (cytosol)
   Genes: TFU_RS06275 and TFU_RS09385 and TFU_RS06380 and TFU_RS02945 and TFU_RS07645 and TFU_RS02500 and TFU_RS00325

7. (S)-3-Hydroxytetradecanoyl-CoA:NAD+ oxidoreductase, EC 1.1.1.211, 1.1.1.35
   NAD + (S)-3-Hydroxytetradecanoyl-CoA ⇌ NADH + H+ + 3-Oxotetradecanoyl-CoA  (cytosol)
   Genes: TFU_RS11920 and TFU_RS09385

8. Lauroyl-CoA:acetyl-CoA C-acyltransferase, EC 2.3.1.16
   Acetyl-CoA + Lauroyl-CoA ⇌ CoA + 3-Oxotetradecanoyl-CoA  (cytosol)
   Genes: TFU_RS01260 and TFU_RS09380 and TFU_RS07525 and TFU_RS11895 and TFU_RS06370 and TFU_RS02175

9. (S)-3-Hydroxyhexadecanoyl-CoA hydro-lyase, EC 4.2.1.17, 4.2.1.74
   (S)-3-Hydroxyhexadecanoyl-CoA ⇌ H2O + (2E)-Hexadecenoyl-CoA  (cytosol)
   Genes: TFU_RS06275 and TFU_RS09385 and TFU_RS02945 and TFU_RS06380 and TFU_RS07645 and TFU_RS02500 and TFU_RS00325

10. (S)-Hydroxydecanoyl-CoA:NAD+ oxidoreductase, EC 1.1.1.211, 1.1.1.35
   NAD + (S)-Hydroxydecanoyl-CoA ⇌ NADH + H+ + 3-Oxodecanoyl-CoA  (cytosol)
   Genes: TFU_RS11920 and TFU_RS09385

11. Octanoyl-CoA:acetyl-CoA C-acyltransferase, EC 2.3.1.16
   Acetyl-CoA + Octanoyl-CoA ⇌ CoA + 3-Oxodecanoyl-CoA  (cytosol)
   Genes: TFU_RS01260 and TFU_RS09380 and TFU_RS07525 and TFU_RS11895 and TFU_RS06370 and TFU_RS02175

12. (S)-Hydroxyoctanoyl-CoA hydro-lyase, EC 4.2.1.17, 4.2.1.74
   (S)-Hydroxyoctanoyl-CoA ⇌ H2O + (2E)-Octenoyl-CoA  (cytosol)
   Genes: TFU_RS06275 and TFU_RS09385 and TFU_RS02945 and TFU_RS06380 and TFU_RS07645 and TFU_RS02500 and TFU_RS00325

13. Decanoyl-CoA:acetyl-CoA C-acyltransferase, EC 2.3.1.16
   Acetyl-CoA + Decanoyl-CoA ⇌ CoA + 3-Oxododecanoyl-CoA  (cytosol)
   Genes: TFU_RS01260 and TFU_RS09380 and TFU_RS07525 and TFU_RS11895 and TFU_RS06370 and TFU_RS02175

14. (S)-3-Hydroxydodecanoyl-CoA:NAD+ oxidoreductase, EC 1.1.1.211, 1.1.1.35
   NAD + (S)-3-Hydroxydodecanoyl-CoA ⇌ NADH + H+ + 3-Oxododecanoyl-CoA  (cytosol)
   Genes: TFU_RS11920 and TFU_RS09385

15. (S)-Hydroxyhexanoyl-CoA:NAD+ oxidoreductase, EC 1.1.1.211, 1.1.1.35
   NAD + (S)-Hydroxyhexanoyl-CoA ⇌ NADH + H+ + 3-Oxohexanoyl-CoA  (cytosol)
   Genes: TFU_RS11920 and TFU_RS09385

16. butanoyl-CoA:acetyl-CoA C-butanoyltransferase, EC 2.3.1.16, 2.3.1.9
   Acetyl-CoA + Butyryl-CoA ⇌ CoA + 3-Oxohexanoyl-CoA  (cytosol)
   Genes: (TFU_RS01260 and TFU_RS09380 and TFU_RS07525 and TFU_RS11895 and TFU_RS06370 and TFU_RS02175) or (TFU_RS04360 and TFU_RS01260 and TFU_RS07525 and TFU_RS11895 and TFU_RS06370 and TFU_RS02175)

17. (S)-3-Hydroxytetradecanoyl-CoA hydro-lyase, EC 4.2.1.17, 4.2.1.74
   (S)-3-Hydroxytetradecanoyl-CoA ⇌ H2O + (2E)-Tetradecenoyl-CoA  (cytosol)
   Genes: TFU_RS06275 and TFU_RS09385 and TFU_RS06380 and TFU_RS02945 and TFU_RS07645 and TFU_RS02500 and TFU_RS00325

Genes: TFU_RS11920, TFU_RS09385, TFU_RS01260, TFU_RS09380, TFU_RS07525, TFU_RS11895, TFU_RS06370, TFU_RS02175, TFU_RS06275, TFU_RS06380, TFU_RS02945, TFU_RS07645, TFU_RS02500, TFU_RS00325, TFU_RS04360

Subsystem: Fatty acid elongation